Path2Models BMID000000140636: Novobiocin biosynthesis
Organism: Bacteroides vulgatus (strain ATCC 8482 / DSM 1447 / NCTC 11154)
1 reaction and 3 genes.
The model assigns no subsystems; reactions are grouped by the KEGG pathway of their KEGG reaction, so a group may be only a fragment of its pathway. Arrows are two-way because the pipeline did not curate directions.

reaction | equation | compartment | EC | gene rule | PMID
MNXR32524_i: L-tyrosine:2-oxoglutarate aminotransferase | 2-oxoglutarate + L-tyrosine zwitterion ⇌ 3-(4-hydroxyphenyl)pyruvate + L-glutamate | intracellular | 2.6.1.1, 2.6.1.5, 2.6.1.57, 2.6.1.9 | BVU_RS00730 [BVU_0144] or BVU_RS19385 [BVU_3865] or hisC [BVU_2363] | -

Genes: BVU_RS00730, BVU_RS19385, hisC